One subsystem of bin52_SPAdes_re-assembly_contigs.fa_assembly.RAST.mdl (vicru93/Community-scale-metabolic-modelling-in-AD), a genome-scale metabolic model of an organism or community that the file does not name: 9 reactions and 8 genes.
The model file names no subsystems; reactions are grouped by the subsystem or pathway that their identifiers have in BiGG, VMH, KEGG or MetaCyc, so a group may be only a fragment of its pathway.

1. 1-Deoxy-D-xylulose-5-phosphate isomeroreductase, EC 1.1.1.267
   NADP + 2-C-methyl-D-erythritol4-phosphate <=> NADPH + H+ + 1-deoxy-D-xylulose5-phosphate  (cytosol)
   Genes: bin52_SPAdes_re-assembly_contigs.fa_assembly.RAST.CDS.417 and bin52_SPAdes_re-assembly_contigs.fa_assembly.RAST.CDS.417_mRNA
   Rhea 13720; KEGG R05688; MetaNetX MNXR97830

2. CTP: 2-C-Methyl-D-erythritol 4-phosphate cytidylyltransferase, EC 2.7.7.60
   CTP + 2-C-methyl-D-erythritol4-phosphate => PPi + 4--cytidine5-diphospho-2-C-methyl-D-erythritol  (cytosol)
   Genes: bin52_SPAdes_re-assembly_contigs.fa_assembly.RAST.CDS.368 and bin52_SPAdes_re-assembly_contigs.fa_assembly.RAST.CDS.368_mRNA
   Rhea 13432; KEGG R05633; MetaNetX MNXR96807

3. ATP:4-(Cytidine 5'-diphospho)-2-C-methyl-D-erythritol 2-phosphotransferase, EC 2.7.1.148
   ATP + 4--cytidine5-diphospho-2-C-methyl-D-erythritol => ADP + H+ + 2-phospho-4--cytidine5-diphospho-2-C-methyl-D-erythritol  (cytosol)
   Genes: bin52_SPAdes_re-assembly_contigs.fa_assembly.RAST.CDS.1111_mRNA and bin52_SPAdes_re-assembly_contigs.fa_assembly.RAST.CDS.1111
   Rhea 18440, 18438; KEGG R05634; MetaNetX MNXR96558

4. 2-Phospho-4-(cytidine 5'-diphospho)-2-C-methyl-D-erythritol CMP-lyase (cyclizing), EC 4.6.1.12
   2-phospho-4--cytidine5-diphospho-2-C-methyl-D-erythritol => CMP + 2-C-methyl-D-erythritol2-4-cyclodiphosphate  (cytosol)
   Rhea 23865, 23867; KEGG R05637; MetaNetX MNXR101424

5. 1-hydroxy-2-methyl-2-(E)-butenyl 4-diphosphate reductase (dmpp), EC 1.17.1.2
   NADH + H+ + 1-Hydroxy-2-methyl-2-butenyl 4-diphosphate => DMAPP + H2O + NAD  (cytosol)
   Rhea 24828, 24827; KEGG R08210; MetaNetX MNXR97524, MNXR111778

6. Dimethylallyl-diphosphate:isopentenyl-diphosphate, EC 2.5.1.1
   Isopentenyldiphosphate + DMAPP => PPi + H+ + Geranyldiphosphate  (cytosol)
   Rhea 22411; KEGG R01658; MetaNetX MNXR97512

7. Geranyl-diphosphate:isopentenyl-diphosphate geranyltrans-transferase, EC 2.5.1.10
   Isopentenyldiphosphate + Geranyldiphosphate => PPi + H+ + Farnesyldiphosphate  (cytosol)
   Genes: bin52_SPAdes_re-assembly_contigs.fa_assembly.RAST.CDS.520 and bin52_SPAdes_re-assembly_contigs.fa_assembly.RAST.CDS.520_mRNA
   Rhea 19364; KEGG R02003; MetaNetX MNXR99634

8. (2E,6E)-farnesyl-diphosphate:isopentenyl-diphosphate farnesyltranstransferase (adding 3 isopentenyl units), EC 2.5.1.83
   3 Isopentenyldiphosphate + Farnesyldiphosphate => 3 PPi + 3 H+ + all-trans-Hexaprenyl diphosphate  (cytosol)
   Rhea 22633, 27562; KEGG R09245; MetaNetX MNXR112682

9. isopentenyl-diphosphate:NAD(P)+ oxidoreductase, EC 1.17.1.2
   NADPH + H+ + 1-Hydroxy-2-methyl-2-butenyl 4-diphosphate => H2O + NADP + Isopentenyldiphosphate  (cytosol)
   Rhea 24491; KEGG R05884; MetaNetX MNXR100810, MNXR109914

Genes: bin52_SPAdes_re-assembly_contigs.fa_assembly.RAST.CDS.417, bin52_SPAdes_re-assembly_contigs.fa_assembly.RAST.CDS.417_mRNA, bin52_SPAdes_re-assembly_contigs.fa_assembly.RAST.CDS.1111_mRNA, bin52_SPAdes_re-assembly_contigs.fa_assembly.RAST.CDS.1111, bin52_SPAdes_re-assembly_contigs.fa_assembly.RAST.CDS.368, bin52_SPAdes_re-assembly_contigs.fa_assembly.RAST.CDS.368_mRNA, bin52_SPAdes_re-assembly_contigs.fa_assembly.RAST.CDS.520, bin52_SPAdes_re-assembly_contigs.fa_assembly.RAST.CDS.520_mRNA

Subsystem: Terpenoid backbone biosynthesis